Pathway: Microbial metabolism in diverse environments - Saccharolobus sp. A20 (part 2 of 2)
KEGG pathway sula01120
Organism: Saccharolobus sp. A20 (Prokaryotes > Archaea > Thermoproteota > Saccharolobus)
Genes are placed on KEGG's reference pathway by orthology. The organism may not use every step.

[Further reactions]
- 2-Oxo-2,3-dihydrofuran-5-acetate <=> 3-Oxoadipate. 2-Oxo-2,3-dihydrofuran-5-acetate + H2O <=> 3-Oxoadipate (R02991, EC 3.1.1.24). Catalysed by 3-oxoadipate enol-lactonase: BFU36_05340.
- Toluene <=> Benzyl alcohol. Benzyl alcohol + 2 Oxidized ferredoxin + H2O <=> Toluene + Oxygen + 2 Reduced ferredoxin + 2 H+ (R02550, EC 1.14.13.-). Catalysed by toluene monooxygenase system protein A: BFU36_13245, BFU36_13250; toluene monooxygenase system ferredoxin subunit: BFU36_13260; toluene monooxygenase system protein D: BFU36_13265; toluene monooxygenase system protein E: BFU36_13270.
- Thiosulfate <=> Tetrathionate. 2 Thiosulfate + Decylubiquinone <=> Tetrathionate + Decylubiquinol (R07177, EC 1.8.5.2). Catalysed by thiosulfate dehydrogenase (quinone) small subunit: BFU36_07855; thiosulfate dehydrogenase (quinone) large subunit: BFU36_07850.
- Acetate <=> Acetyl-CoA. ATP + Acetate + CoA <=> ADP + Acetyl-CoA + Orthophosphate (R00229, EC 6.2.1.13). Catalysed by acetate---CoA ligase (ADP-forming): BFU36_03360.
- Glycolate <=> Glyoxylate. Glycolate + Oxygen <=> Glyoxylate + Hydrogen peroxide (R00475, EC 1.1.3.15). Catalysed by glycolate dehydrogenase FAD-linked subunit: BFU36_06230, BFU36_11020.
- Glycolate <=> Glyoxylate. Glycolate + Acceptor <=> Glyoxylate + Reduced acceptor (R00476, EC 1.1.99.14). Catalysed by glycolate dehydrogenase FAD-linked subunit: BFU36_06230, BFU36_11020.
- (S)-Malate <=> Glyoxylate. (S)-Malate + CoA <=> Acetyl-CoA + H2O + Glyoxylate (R00472, EC 2.3.3.9). Catalysed by malate synthase: BFU36_12745.
- Pyruvate <=> Phosphoenolpyruvate. ATP + Pyruvate <=> ADP + Phosphoenolpyruvate (R00200, EC 2.7.1.40). Catalysed by pyruvate kinase: BFU36_01505.
- Pyruvate <=> Acetyl-CoA. Pyruvate + CoA + NAD+ <=> Acetyl-CoA + CO2 + NADH + H+ (R00209, EC 1.2.1.104). Catalysed by dihydrolipoyl dehydrogenase: BFU36_00940, BFU36_09505, BFU36_11465, BFU36_12325; pyruvate dehydrogenase E2 component (dihydrolipoyllysine-residue acetyltransferase): BFU36_12305.
- Oxaloacetate <=> Phosphoenolpyruvate. GTP + Oxaloacetate <=> GDP + Phosphoenolpyruvate + CO2 (R00431, EC 4.1.1.32). Catalysed by phosphoenolpyruvate carboxykinase (GTP): BFU36_11015.
- Oxaloacetate <=> Phosphoenolpyruvate. ITP + Oxaloacetate <=> IDP + Phosphoenolpyruvate + CO2 (R00726, EC 4.1.1.32). Catalysed by phosphoenolpyruvate carboxykinase (GTP): BFU36_11015.
- L-Glutamate <=> 2-Oxoglutarate. L-Glutamate + NAD+ + H2O <=> 2-Oxoglutarate + Ammonia + NADH + H+ (R00243, EC 1.4.1.3). Catalysed by glutamate dehydrogenase (NAD(P)+): BFU36_08195.
- 2-Oxoglutarate <=> Succinyl-CoA. 2-Oxoglutarate + CoA + NAD+ <=> Succinyl-CoA + CO2 + NADH + H+ (R08549, EC 1.2.1.105). Catalysed by dihydrolipoyl dehydrogenase: BFU36_00940, BFU36_09505, BFU36_11465, BFU36_12325.
- 4-Aminobutanoate <=> Succinate semialdehyde. 4-Aminobutanoate + 2-Oxoglutarate <=> Succinate semialdehyde + L-Glutamate (R01648, EC 2.6.1.19). Catalysed by 4-aminobutyrate aminotransferase: BFU36_06015.
- L-Glutamate <=> L-Glutamyl-tRNA(Glu). tRNA(Glu) + L-Glutamate + ATP <=> L-Glutamyl-tRNA(Glu) + Diphosphate + AMP (R05578, EC 6.1.1.17). Catalysed by glutamyl-tRNA synthetase: BFU36_05395.
- L-Glutamyl-tRNA(Glu) <=> (S)-4-Amino-5-oxopentanoate. L-Glutamyl-tRNA(Glu) + NADPH + H+ <=> (S)-4-Amino-5-oxopentanoate + tRNA(Glu) + NADP+ (R04109, EC 1.2.1.70). Catalysed by glutamyl-tRNA reductase: BFU36_05055.
- (S)-4-Amino-5-oxopentanoate <=> 5-Aminolevulinate. 5-Aminolevulinate <=> (S)-4-Amino-5-oxopentanoate (R02272, EC 5.4.3.8). Catalysed by glutamate-1-semialdehyde 2,1-aminomutase: BFU36_05065, BFU36_08635, BFU36_08675.
- 5-Aminolevulinate <=> Porphobilinogen. 2 5-Aminolevulinate <=> Porphobilinogen + 2 H2O (R00036, EC 4.2.1.24). Catalysed by porphobilinogen synthase: BFU36_05060.
- Porphobilinogen <=> Hydroxymethylbilane. 4 Porphobilinogen + H2O <=> Hydroxymethylbilane + 4 Ammonia (R00084, EC 2.5.1.61). Catalysed by hydroxymethylbilane synthase: BFU36_05070.
- Hydroxymethylbilane <=> Uroporphyrinogen III. Hydroxymethylbilane <=> Uroporphyrinogen III + H2O (R03165, EC 4.2.1.75). Catalysed by uroporphyrinogen-III synthase: BFU36_05075.
- Uroporphyrinogen III <=> Precorrin 2. 2 S-Adenosyl-L-methionine + Uroporphyrinogen III <=> 2 S-Adenosyl-L-homocysteine + Precorrin 2 (R03194, EC 2.1.1.107). Catalysed by uroporphyrin-III C-methyltransferase: BFU36_07990, BFU36_10845.
- Isocitrate <=> Glyoxylate. Isocitrate <=> Succinate + Glyoxylate (R00479, EC 4.1.3.1). Catalysed by isocitrate/methylisocitrate lyase: BFU36_12750.
- 3-Phospho-D-glycerate <=> 3-Phosphonooxypyruvate. 3-Phospho-D-glycerate + NAD+ <=> 3-Phosphonooxypyruvate + NADH + H+ (R01513, EC 1.1.1.95). Catalysed by D-3-phosphoglycerate dehydrogenase / 2-oxoglutarate reductase: BFU36_01975.
- D-Glyceraldehyde 3-phosphate <=> 3-Phospho-D-glycerate. D-Glyceraldehyde 3-phosphate + NADP+ + H2O <=> 3-Phospho-D-glycerate + NADPH + H+ (R01058, EC 1.2.1.90). Catalysed by glyceraldehyde-3-phosphate dehydrogenase [NAD(P)+]: BFU36_06100.
- D-Glyceraldehyde 3-phosphate <=> 3-Phospho-D-glycerate. D-Glyceraldehyde 3-phosphate + NAD+ + H2O <=> 3-Phospho-D-glycerate + NADH + H+ (R10860, EC 1.2.1.90). Catalysed by glyceraldehyde-3-phosphate dehydrogenase [NAD(P)+]: BFU36_06100.
- D-Ribose 5-phosphate <=> 5-Phospho-alpha-D-ribose 1-diphosphate. ATP + D-Ribose 5-phosphate <=> AMP + 5-Phospho-alpha-D-ribose 1-diphosphate (R01049, EC 2.7.6.1). Catalysed by ribose-phosphate pyrophosphokinase: BFU36_01285.
- L-Serine <=> 5,10-Methylenetetrahydromethanopterin. L-Serine + 5,6,7,8-Tetrahydromethanopterin <=> 5,10-Methylenetetrahydromethanopterin + Glycine + H2O (R09099, EC 2.1.2.1). Catalysed by glycine hydroxymethyltransferase: BFU36_04420.
- 2-Phospho-D-glycerate <=> 3-Phospho-D-glycerate (R01518, EC 5.4.2.11, 5.4.2.12). Catalysed by 2,3-bisphosphoglycerate-dependent phosphoglycerate mutase: BFU36_10260; 2,3-bisphosphoglycerate-independent phosphoglycerate mutase: BFU36_03725.
- Homogentisate <=> 4-Maleylacetoacetate. Homogentisate + Oxygen <=> 4-Maleylacetoacetate (R02519, EC 1.13.11.5). Catalysed by homogentisate 1,2-dioxygenase: BFU36_12475.
- 2,5-Dihydroxybenzoate <=> Maleylpyruvate. 2,5-Dihydroxybenzoate + Oxygen <=> Maleylpyruvate (R02656, EC 1.13.11.4). Catalysed by gentisate 1,2-dioxygenase: BFU36_12760.
- 4-Hydroxybenzoate <=> Phenol. 4-Hydroxybenzoate <=> Phenol + CO2 (R01238, EC 4.1.1.61). Catalysed by flavin prenyltransferase: BFU36_03635.
- Formate <=> CO2. Formate + NAD+ <=> H+ + CO2 + NADH (R00519, EC 1.17.1.9). Catalysed by formate dehydrogenase major subunit: BFU36_11170.
- (2R,3S)-2,3-Dimethylmalate <=> Pyruvate. (2R,3S)-2,3-Dimethylmalate <=> Propanoate + Pyruvate (R01355, EC 4.1.3.32). Catalysed by 2,3-dimethylmalate lyase: BFU36_12520.
- Toluene <=> 3-Cresol. Toluene + Oxygen + NADPH + H+ <=> 3-Cresol + NADP+ + H2O (R03562, EC 1.14.13.-). Catalysed by toluene monooxygenase system protein A: BFU36_13245, BFU36_13250; toluene monooxygenase system ferredoxin subunit: BFU36_13260; toluene monooxygenase system protein D: BFU36_13265; toluene monooxygenase system protein E: BFU36_13270.
- Toluene <=> 4-Cresol. Toluene + NADH + H+ + Oxygen <=> 4-Cresol + NAD+ + H2O (R05666, EC 1.14.13.236). Catalysed by toluene monooxygenase system protein A: BFU36_13245, BFU36_13250; toluene monooxygenase system ferredoxin subunit: BFU36_13260; toluene monooxygenase system protein D: BFU36_13265; toluene monooxygenase system protein E: BFU36_13270.
- 3-Oxopimeloyl-CoA <=> Glutaryl-CoA. 3-Oxopimeloyl-CoA + CoA <=> Glutaryl-CoA + Acetyl-CoA (R05586, EC 2.3.1.16). Catalysed by acetyl-CoA acyltransferase: BFU36_06665.
- Ammonia <=> L-Glutamine. ATP + L-Glutamate + Ammonia <=> ADP + Orthophosphate + L-Glutamine (R00253, EC 6.3.1.2). Catalysed by glutamine synthetase: BFU36_04000, BFU36_09525.
- Acrylic acid <=> Propenoyl-CoA. Acetyl-CoA + Acrylic acid <=> Acetate + Propenoyl-CoA (R05509, EC 2.8.3.12). Catalysed by glutaconate CoA-transferase, subunit A: BFU36_01110; glutaconate CoA-transferase, subunit B: BFU36_01105.
- Acrylic acid <=> Acrylamide. Acrylic acid + Ammonia <=> Acrylamide + H2O (R05551, EC 3.5.1.4). Catalysed by amidase: BFU36_07175.
- O-Succinyl-L-homoserine + Hydrogen sulfide <=> L-Homocysteine + Succinate (R01288, EC 2.5.1.48). Catalysed by cystathionine gamma-synthase: BFU36_07395, BFU36_10545.
- Hydrogen sulfide <=> Polysulfide. n Hydrogen sulfide + n Quinone <=> Polysulfide + n Hydroquinone (R10152, EC 1.8.5.4). Catalysed by sulfide:quinone oxidoreductase: BFU36_07975, BFU36_09190, BFU36_10160.
- Hydrogen sulfide <=> Sulfur. Hydrogen sulfide + NAD+ <=> Sulfur + NADH + H+ (R10419, EC 1.8.1.18). Catalysed by CoA-dependent NAD(P)H sulfur oxidoreductase: BFU36_10050.
- Hydrogen sulfide <=> Sulfur. Hydrogen sulfide + NADP+ <=> Sulfur + NADPH + H+ (R10438, EC 1.8.1.18). Catalysed by CoA-dependent NAD(P)H sulfur oxidoreductase: BFU36_10050.
- 3-Oxoadipate <=> 2-Maleylacetate. 3-Oxoadipate + NAD+ <=> 2-Maleylacetate + NADH + H+ (R02988, EC 1.3.1.32). Catalysed by maleylacetate reductase: BFU36_06690.
- 3-Oxoadipate <=> 2-Maleylacetate. 3-Oxoadipate + NADP+ <=> 2-Maleylacetate + NADPH + H+ (R02989, EC 1.3.1.32). Catalysed by maleylacetate reductase: BFU36_06690.
- Methanethiol <=> Hydrogen sulfide. Methanethiol + Oxygen + H2O <=> Hydrogen sulfide + Formaldehyde + Hydrogen peroxide (R01851, EC 1.8.3.4). Catalysed by methanethiol oxidase: BFU36_08090.
- Thiosulfate <=> Sulfite. Thiosulfate + Cyanide ion <=> Sulfite + Thiocyanate (R01931, EC 2.8.1.1). Catalysed by thiosulfate/3-mercaptopyruvate sulfurtransferase: BFU36_07985.
- Ethanol <=> Acetaldehyde. Ethanol + NAD+ <=> Acetaldehyde + NADH + H+ (R00754, EC 1.1.1.1). Catalysed by alcohol dehydrogenase, propanol-preferring: BFU36_06645, BFU36_07695, BFU36_12235, BFU36_13230.
- D-Fructose 1-phosphate <=> Glycerone phosphate. D-Fructose 1-phosphate <=> Glycerone phosphate + D-Glyceraldehyde (R02568, EC 4.1.2.13). Catalysed by fructose 1,6-bisphosphate aldolase/phosphatase: BFU36_04865.
- alpha-D-Glucose <=> beta-D-Glucose (R01602, EC 5.1.3.3). Catalysed by aldose 1-epimerase: BFU36_07870.
- D-Glucose 1-phosphate <=> alpha-D-Glucose 6-phosphate (R00959, EC 5.4.2.2). Catalysed by phosphomannomutase / phosphoglucomutase: BFU36_04880.
- Benzoyl phosphate <=> Benzoate. Benzoyl phosphate + H2O <=> Benzoate + Orthophosphate (R01421, EC 3.6.1.7). Catalysed by acylphosphatase: BFU36_01895.
- L-Homoserine <=> O-Phospho-L-homoserine. ATP + L-Homoserine <=> ADP + O-Phospho-L-homoserine (R01771, EC 2.7.1.39). Catalysed by homoserine kinase: BFU36_10540.
- O-Phospho-L-homoserine <=> L-Threonine. O-Phospho-L-homoserine + H2O <=> L-Threonine + Orthophosphate (R01466, EC 4.2.3.1). Catalysed by threonine synthase: BFU36_01865, BFU36_03415.
- L-Homoserine <=> L-Aspartate 4-semialdehyde. L-Homoserine + NAD+ <=> L-Aspartate 4-semialdehyde + NADH + H+ (R01773, EC 1.1.1.3). Catalysed by homoserine dehydrogenase: BFU36_02760.
- L-Homoserine <=> L-Aspartate 4-semialdehyde. L-Homoserine + NADP+ <=> L-Aspartate 4-semialdehyde + NADPH + H+ (R01775, EC 1.1.1.3). Catalysed by homoserine dehydrogenase: BFU36_02760.
- L-Rhamnonate <=> 2-Dehydro-3-deoxy-L-rhamnonate. L-Rhamnonate <=> 2-Dehydro-3-deoxy-L-rhamnonate + H2O (R03774, EC 4.2.1.90). Catalysed by L-rhamnonate dehydratase: BFU36_12465.
- 4-Hydroxyphenylacetate <=> 3,4-Dihydroxyphenylacetate. 4-Hydroxyphenylacetate + Oxygen + NADH + H+ <=> 3,4-Dihydroxyphenylacetate + NAD+ + H2O (R02698, EC 1.14.14.9). Catalysed by 4-hydroxyphenylacetate 3-monooxygenase: BFU36_08220.
- N-Succinyl-LL-2,6-diaminoheptanedioate <=> LL-2,6-Diaminoheptanedioate. N-Succinyl-LL-2,6-diaminoheptanedioate + H2O <=> Succinate + LL-2,6-Diaminoheptanedioate (R02734, EC 3.5.1.18). Catalysed by succinyl-diaminopimelate desuccinylase: BFU36_05795, BFU36_12095, BFU36_12215.
- L-Fuculose 1-phosphate <=> (S)-Lactaldehyde + Glycerone phosphate. L-Fuculose 1-phosphate <=> Glycerone phosphate + (S)-Lactaldehyde (R02262, EC 4.1.2.17). Catalysed by L-fuculose-phosphate aldolase: BFU36_00275.
- 2-Carboxy-2,5-dihydro-5-oxofuran-2-acetate <=> 2-Oxo-2,3-dihydrofuran-5-acetate. 2-Carboxy-2,5-dihydro-5-oxofuran-2-acetate <=> 2-Oxo-2,3-dihydrofuran-5-acetate + CO2 (R03470, EC 4.1.1.44). Catalysed by 4-carboxymuconolactone decarboxylase: BFU36_11310.
- 7-Methyl-3-oxo-6-octenoyl-CoA <=> 5-Methylhex-4-enoyl-CoA + Acetyl-CoA. 7-Methyl-3-oxo-6-octenoyl-CoA + CoA <=> 5-Methylhex-4-enoyl-CoA + Acetyl-CoA (R08091, EC 2.3.1.16). Catalysed by acetyl-CoA acyltransferase: BFU36_06665.
- (2E)-5-Methylhexa-2,4-dienoyl-CoA <=> 3-Hydroxy-5-methylhex-4-enoyl-CoA. (2E)-5-Methylhexa-2,4-dienoyl-CoA + H2O <=> 3-Hydroxy-5-methylhex-4-enoyl-CoA (R08093, EC 4.2.1.17). Catalysed by enoyl-CoA hydratase: BFU36_09220.
- 5-Methyl-3-oxo-4-hexenoyl-CoA <=> 3-Methylcrotonyl-CoA. 5-Methyl-3-oxo-4-hexenoyl-CoA + CoA <=> 3-Methylcrotonyl-CoA + Acetyl-CoA (R08095, EC 2.3.1.16). Catalysed by acetyl-CoA acyltransferase: BFU36_06665.
- 4-Hydroxyphenylglyoxylate <=> 4-Hydroxybenzaldehyde. 4-Hydroxyphenylglyoxylate <=> 4-Hydroxybenzaldehyde + CO2 (R02672, EC 4.1.1.7). Catalysed by benzoylformate decarboxylase: BFU36_00670.
- 2-Chloromaleylacetate <=> 2-Maleylacetate. 2-Chloromaleylacetate + NADH <=> 2-Maleylacetate + NAD+ + Cl- (R05355, EC 1.3.1.32). Catalysed by maleylacetate reductase: BFU36_06690.
- Protoanemonin <=> cis-Acetylacrylate. Protoanemonin + H2O <=> cis-Acetylacrylate (R05510, EC 3.1.1.45). Catalysed by carboxymethylenebutenolidase: BFU36_08305.
- 2-Bromomaleylacetate <=> 2-Maleylacetate. 2-Bromomaleylacetate + NADH + H+ <=> 2-Maleylacetate + NAD+ + Bromide (R07781, EC 1.3.1.32). Catalysed by maleylacetate reductase: BFU36_06690.
- cis-4-Carboxymethylenebut-2-en-4-olide <=> 2-Maleylacetate. cis-4-Carboxymethylenebut-2-en-4-olide + H2O <=> 2-Maleylacetate (R03893, EC 3.1.1.45). Catalysed by carboxymethylenebutenolidase: BFU36_08305.
- Chloroacetic acid <=> Glycolate. Chloroacetic acid + H2O <=> Glycolate + Hydrochloric acid (R05287, EC 3.8.1.2). Catalysed by 2-haloacid dehalogenase: BFU36_06340.
- trans-3-Chloro-2-propene-1-ol <=> trans-3-Chloroallyl aldehyde. trans-3-Chloro-2-propene-1-ol + NAD+ <=> trans-3-Chloroallyl aldehyde + NADH + H+ (R05233, EC 1.1.1.1). Catalysed by alcohol dehydrogenase, propanol-preferring: BFU36_06645, BFU36_07695, BFU36_12235, BFU36_13230.
- cis-3-Chloro-2-propene-1-ol <=> cis-3-Chloroallyl aldehyde. cis-3-Chloro-2-propene-1-ol + NAD+ <=> cis-3-Chloroallyl aldehyde + NADH + H+ (R05234, EC 1.1.1.1). Catalysed by alcohol dehydrogenase, propanol-preferring: BFU36_06645, BFU36_07695, BFU36_12235, BFU36_13230.
- Benzoylacetyl-CoA <=> Benzoyl-CoA. Benzoylacetyl-CoA + CoA <=> Benzoyl-CoA + Acetyl-CoA (R05506, EC 2.3.1.16). Catalysed by acetyl-CoA acyltransferase: BFU36_06665.
- Phenylpropanoate <=> cis-3-(Carboxy-ethyl)-3,5-cyclo-hexadiene-1,2-diol. Phenylpropanoate + Oxygen + NADH + H+ <=> cis-3-(Carboxy-ethyl)-3,5-cyclo-hexadiene-1,2-diol + NAD+ (R06782, EC 1.14.12.19). Catalysed by 3-phenylpropionate/trans-cinnamate dioxygenase ferredoxin reductase component: BFU36_08375, BFU36_13210.
- cis-2-Chloro-4-carboxymethylenebut-2-en-1,4-olide <=> 2-Chloromaleylacetate. cis-2-Chloro-4-carboxymethylenebut-2-en-1,4-olide + H2O <=> 2-Chloromaleylacetate (R05511, EC 3.1.1.45). Catalysed by carboxymethylenebutenolidase: BFU36_08305.
- trans-4-Carboxymethylenebut-2-en-4-olide <=> 2-Maleylacetate. trans-4-Carboxymethylenebut-2-en-4-olide + H2O <=> 2-Maleylacetate (R06838, EC 3.1.1.45). Catalysed by carboxymethylenebutenolidase: BFU36_08305.
- D-Mannonate <=> 2-Dehydro-3-deoxy-D-gluconate. D-Mannonate <=> 2-Dehydro-3-deoxy-D-gluconate + H2O (R05606, EC 4.2.1.8). Catalysed by mannonate dehydratase: BFU36_07295.
- 2,5-Dichloro-carboxymethylenebut-2-en-4-olide <=> 2,5-Dichloro-4-oxohex-2-enedioate. 2,5-Dichloro-carboxymethylenebut-2-en-4-olide + H2O <=> 2,5-Dichloro-4-oxohex-2-enedioate (R06835, EC 3.1.1.45). Catalysed by carboxymethylenebutenolidase: BFU36_08305.
- 2,5-Dichloro-4-oxohex-2-enedioate <=> 2-Chloro-3-oxoadipate. 2,5-Dichloro-4-oxohex-2-enedioate + 2 NADH + 2 H+ <=> 2-Chloro-3-oxoadipate + Hydrochloric acid + 2 NAD+ (R06848, EC 1.3.1.32). Catalysed by maleylacetate reductase: BFU36_06690.
- 1-Hydroxymethylnaphthalene <=> 1-Naphthaldehyde. 1-Hydroxymethylnaphthalene + NAD+ <=> 1-Naphthaldehyde + NADH + H+ (R06917, EC 1.1.1.1). Catalysed by alcohol dehydrogenase, propanol-preferring: BFU36_06645, BFU36_07695, BFU36_12235, BFU36_13230.
- (2-Naphthyl)methanol <=> 2-Naphthaldehyde. (2-Naphthyl)methanol + NAD+ <=> 2-Naphthaldehyde + NADH + H+ (R06927, EC 1.1.1.1). Catalysed by alcohol dehydrogenase, propanol-preferring: BFU36_06645, BFU36_07695, BFU36_12235, BFU36_13230.
- 2-Phenylacetamide <=> Phenylacetic acid. 2-Phenylacetamide + H2O <=> Phenylacetic acid + Ammonia (R02540, EC 3.5.1.4). Catalysed by amidase: BFU36_07175.
- alpha-Oxo-benzeneacetic acid <=> Benzaldehyde. alpha-Oxo-benzeneacetic acid <=> Benzaldehyde + CO2 (R01764, EC 4.1.1.7). Catalysed by benzoylformate decarboxylase: BFU36_00670.
- Benzamide <=> Benzoate. Benzamide + H2O <=> Benzoate + Ammonia (R05590, EC 3.5.1.4). Catalysed by amidase: BFU36_07175.
- 2,4-Diamino-6-nitrotoluene <=> 2,4-Diamino-6-hydroxylaminotoluene (R08034, EC 1.12.99.6, 1.2.7.1). Catalysed by pyruvate ferredoxin oxidoreductase alpha subunit: BFU36_00695, BFU36_06385; pyruvate ferredoxin oxidoreductase beta subunit: BFU36_00700, BFU36_06380; pyruvate ferredoxin oxidoreductase delta subunit: BFU36_00690, BFU36_06390; pyruvate ferredoxin oxidoreductase gamma subunit: BFU36_06395; hydrogenase large subunit: BFU36_00355, BFU36_00485; hydrogenase small subunit: BFU36_00350, BFU36_00480; uptake hydrogenase small subunit: BFU36_00225; uptake hydrogenase large subunit: BFU36_00230, BFU36_00250.
- 5-Fluoromuconolactone <=> 2-Maleylacetate. 5-Fluoromuconolactone + H2O <=> 2-Maleylacetate + Hydrofluoric acid (R08120, EC 3.1.1.45). Catalysed by carboxymethylenebutenolidase: BFU36_08305.
- 4-Fluoromuconolactone <=> 2-Maleylacetate. 4-Fluoromuconolactone + H2O <=> 2-Maleylacetate + Hydrofluoric acid (R08121, EC 3.1.1.45). Catalysed by carboxymethylenebutenolidase: BFU36_08305.
- 2,3,5-Trichlorodienelactone <=> 2,3,5-Trichloromaleylacetate. 2,3,5-Trichlorodienelactone + H2O <=> 2,3,5-Trichloromaleylacetate (R09136, EC 3.1.1.45). Catalysed by carboxymethylenebutenolidase: BFU36_08305.
- 2,3,5-Trichloromaleylacetate <=> 2,4-Dichloro-3-oxoadipate. 2,3,5-Trichloromaleylacetate + 2 NADH + 2 H+ <=> 2,4-Dichloro-3-oxoadipate + 2 NAD+ + Hydrochloric acid (R09137, EC 1.3.1.32). Catalysed by maleylacetate reductase: BFU36_06690.
- 2,3,5-Trichloromaleylacetate <=> 2,4-Dichloro-3-oxoadipate. 2,3,5-Trichloromaleylacetate + 2 NADPH + 2 H+ <=> 2,4-Dichloro-3-oxoadipate + 2 NADP+ + Hydrochloric acid (R09138, EC 1.3.1.32). Catalysed by maleylacetate reductase: BFU36_06690.
- 3-Chloro-2-methyldienelactone <=> 3-Chloro-2-methylmaleylacetate. 3-Chloro-2-methyldienelactone + H2O <=> 3-Chloro-2-methylmaleylacetate (R09220, EC 3.1.1.45). Catalysed by carboxymethylenebutenolidase: BFU36_08305.
- 2-Chloro-5-methyl-cis-dienelactone <=> 2-Chloro-5-methylmaleylacetate. 2-Chloro-5-methyl-cis-dienelactone + H2O <=> 2-Chloro-5-methylmaleylacetate (R09222, EC 3.1.1.45). Catalysed by carboxymethylenebutenolidase: BFU36_08305.
- 2-Chloro-5-methylmaleylacetate <=> 5-Methylmaleylacetate. 2-Chloro-5-methylmaleylacetate + NADH + H+ <=> 5-Methylmaleylacetate + NAD+ + Hydrochloric acid (R09223, EC 1.3.1.32). Catalysed by maleylacetate reductase: BFU36_06690.
- 5-Methylmaleylacetate <=> 2-Methyl-3-oxoadipate. 5-Methylmaleylacetate + NADH + H+ <=> 2-Methyl-3-oxoadipate + NAD+ (R09224, EC 1.3.1.32). Catalysed by maleylacetate reductase: BFU36_06690.
- Methanesulfonic acid <=> Sulfite. Methanesulfonic acid + NADH + H+ + Oxygen <=> Formaldehyde + NAD+ + Sulfite + H2O (R09513, EC 1.14.13.111). Catalysed by toluene monooxygenase system ferredoxin subunit: BFU36_13260.
- 3,24-Dioxocholest-4-en-26-oyl-CoA <=> 3-Oxochol-4-en-24-oyl-CoA. 3,24-Dioxocholest-4-en-26-oyl-CoA + CoA <=> 3-Oxochol-4-en-24-oyl-CoA + Propanoyl-CoA (R13467, EC 2.3.1.16). Catalysed by acetyl-CoA acyltransferase: BFU36_06665.
- 3,22-Dioxochol-4-en-24-oyl-CoA <=> 3-Oxopregnene-20-carboxyl-CoA. 3,22-Dioxochol-4-en-24-oyl-CoA + CoA <=> 3-Oxopregnene-20-carboxyl-CoA + Acetyl-CoA (R13471, EC 2.3.1.16). Catalysed by acetyl-CoA acyltransferase: BFU36_06665.
- 3-[(3aS,4S,5R,7aS)-5-Hydroxy-7a-methyl-1-oxooctahydro-1H-inden-4-yl]-3-oxopropanoyl-CoA <=> (3aS,4S,5R,7aS)-5-Hydroxy-7a-methyl-1-oxooctahydro-1H-indene-4-carboxyl-CoA + Acetyl-CoA. 3-[(3aS,4S,5R,7aS)-5-Hydroxy-7a-methyl-1-oxooctahydro-1H-inden-4-yl]-3-oxopropanoyl-CoA + CoA <=> (3aS,4S,5R,7aS)-5-Hydroxy-7a-methyl-1-oxooctahydro-1H-indene-4-carboxyl-CoA + Acetyl-CoA (R13479, EC 2.3.1.16). Catalysed by acetyl-CoA acyltransferase: BFU36_06665.
- 9-Carboxy-6-methyl-3,7-dioxononanoyl-CoA <=> 7-Carboxy-4-methyl-5-oxoheptanoyl-CoA. 9-Carboxy-6-methyl-3,7-dioxononanoyl-CoA + CoA <=> 7-Carboxy-4-methyl-5-oxoheptanoyl-CoA + Acetyl-CoA (R13483, EC 2.3.1.16). Catalysed by acetyl-CoA acyltransferase: BFU36_06665.

[Modules complete in this genome]
- Non-phosphorylative Entner-Doudoroff pathway, gluconate/galactonate => glycerate (M00309)
- Hydroxypropionate-hydroxybutylate cycle (M00375)
- Pentose phosphate pathway, archaea, fructose-6P => ribose-5P (M00580)
- CAM (Crassulacean acid metabolism), dark (M00168)
- Sulfur reduction, sulfur => sulfide (M00986)
